heat_YPD_2 (sysyboom/iCNG99): alpha-Linolenic acid metabolism
Organism: an organism or community that the file does not name
11 reactions.
The model file names no subsystems; reactions are grouped by the subsystem or pathway that their identifiers have in BiGG, VMH, KEGG or MetaCyc, so a group may be only a fragment of its pathway.

- OPC8-CoA + H+ + FAD -> trans-2-Enoyl-OPC8-CoA + FADH2 in the cytosol. rxn07678, no gene assigned.
- CoA + ATP + OPC-8:0 -> OPC8-CoA + H+ + PPi + AMP in the compartment p. rxn07677, no gene assigned.
- NADPH + H+ + 12-OPDA -> NADP + OPC-8:0 in the cytosol. 8-[(1R,2R)-3-oxo-2-{(Z)-pent-2-enyl}cyclopentyl]octanoate:NADP+, no gene assigned.
- CoA + 3-Oxo-OPC8-CoA -> OPC6-CoA + Acetyl-CoA in the cytosol. rxn07681, no gene assigned.
- OPC6-CoA + H+ + FAD -> trans-2-Enoyl-OPC6-CoA + FADH2 in the cytosol. rxn07682, no gene assigned.
- CoA + 3-Oxo-OPC6-CoA -> OPC4-CoA + Acetyl-CoA in the cytosol. rxn07685, no gene assigned.
- OPC4-CoA + H+ + FAD -> trans-2-Enoyl-OPC4-CoA + FADH2 in the cytosol. rxn07686, no gene assigned.
- CoA + 3-Oxo-OPC4-CoA -> Acetyl-CoA + (+)-7-Isojasmonic acid CoA in the cytosol. rxn07689, no gene assigned.
- CoA + 3-Oxo-OPC8-CoA -> OPC6-CoA + Acetyl-CoA in the mitochondrion. rxn07681, no gene assigned.
- CoA + 3-Oxo-OPC6-CoA -> OPC4-CoA + Acetyl-CoA in the mitochondrion. rxn07685, no gene assigned.
- CoA + 3-Oxo-OPC4-CoA -> Acetyl-CoA + (+)-7-Isojasmonic acid CoA in the mitochondrion. rxn07689, no gene assigned.